C5-Branched dibasic acid metabolism - Achromobacter xylosoxidans NCTC10807
KEGG pathway axx00660
Organism: Achromobacter xylosoxidans NCTC10807 (Prokaryotes > Bacteria > Betaproteobacteria > Achromobacter)
The steps and any description are KEGG's general ones. This genome's genes are matched to them by orthology.
Class: Metabolism > Carbohydrate metabolism

Isoleucine biosynthesis, pyruvate => 2-oxobutanoate (module M00535, partly present):
1) Pyruvate => (R)-2-Methylmalate. Reaction R07399. No gene is listed for this step.
2) (R)-2-Methylmalate <=> 2-Methylmaleate. (R)-2-Methylmalate <=> 2-Methylmaleate + H2O (R03896, EC 4.2.1.35). Catalysed by 3-isopropylmalate/(R)-2-methylmalate dehydratase large subunit: leuC_1 (ERS451415_02028), leuC_2 (ERS451415_05981); 3-isopropylmalate/(R)-2-methylmalate dehydratase small subunit: leuD_1 (ERS451415_02029), leuD_2 (ERS451415_05980).
3) 2-Methylmaleate <=> D-erythro-3-Methylmalate. 2-Methylmaleate + H2O <=> D-erythro-3-Methylmalate (R03898, EC 4.2.1.35). Catalysed by 3-isopropylmalate/(R)-2-methylmalate dehydratase large subunit: leuC_1, leuC_2; 3-isopropylmalate/(R)-2-methylmalate dehydratase small subunit: leuD_1, leuD_2.
4) D-erythro-3-Methylmalate <=> 2-Oxobutanoate. 2-Oxobutanoate + CO2 + NADH + H+ <=> D-erythro-3-Methylmalate + NAD+ (R00994, EC 1.1.1.85). Catalysed by 3-isopropylmalate dehydrogenase: leuB (ERS451415_02030).

Further reactions:
- Pyruvate => (S)-2-Acetolactate. (S)-2-Acetolactate + CO2 <=> 2 Pyruvate (R00226, EC 2.2.1.6). Catalysed by acetolactate synthase I/II/III large subunit: ilvG_2 (ERS451415_04880), mdlC (ERS451415_04898), ilvI_1 (ERS451415_00065), ilvI_2 (ERS451415_00818), ilvI_3 (ERS451415_01278), ilvB_1 (ERS451415_03143), ilvG_1 (ERS451415_02060), ilvB_2 (ERS451415_05275); acetolactate synthase I/III small subunit: ilvH (ERS451415_01279).
- Itaconate <=> Itaconyl-CoA. ATP + Itaconate + CoA <=> ADP + Orthophosphate + Itaconyl-CoA (R02404, EC 6.2.1.5). Catalysed by succinyl-CoA synthetase alpha subunit: sucD (ERS451415_01752); succinyl-CoA synthetase beta subunit: sucC (ERS451415_01751).
- Itaconyl-CoA <=> Itaconate. Succinyl-CoA + Itaconate <=> Succinate + Itaconyl-CoA (R02407, EC 2.8.3.-). Catalysed by itaconate CoA-transferase: frc_3 (ERS451415_00903).
- (3S)-Citramalyl-CoA <=> Pyruvate. (3S)-Citramalyl-CoA <=> Acetyl-CoA + Pyruvate (R00237, EC 4.1.3.25). Catalysed by (S)-citramalyl-CoA lyase: ERS451415_00904.
- (3S)-Citramalyl-CoA <=> Itaconyl-CoA. (3S)-Citramalyl-CoA <=> Itaconyl-CoA + H2O (R02491, EC 4.2.1.56). Catalysed by itaconyl-CoA hydratase / mesaconyl-C4 CoA hydratase: ERS451415_00902.
- (S)-2-Methylmalate <=> (3S)-Citramalyl-CoA. Succinyl-CoA + (S)-2-Methylmalate <=> Succinate + (3S)-Citramalyl-CoA (R03154, EC 2.8.3.22). Catalysed by itaconate CoA-transferase: frc_3.
